Lysine degradation in Helicobacter pylori (strain B38)
Subsystem of Path2Models BMID000000140862, a genome-scale metabolic model of Helicobacter pylori (strain B38). It holds 3 reactions and 3 genes.
The model assigns no subsystems; reactions are grouped by the KEGG pathway of their KEGG reaction, so a group may be only a fragment of its pathway. Arrows are two-way because the pipeline did not curate directions.

1. Acetyl-CoA:acetyl-CoA C-acetyltransferase (MNXR341_i), EC 2.3.1.16, 2.3.1.9
   CoA + acetoacetyl-CoA(4-) <=> 2 acetyl-CoA(4-)  (intracellular)
   Genes: HELPY_0683

2. N6-(L-1,3-Dicarboxypropyl)-L-lysine:NAD+ oxidoreductase (L-lysine-forming) (MNXR4761_i), EC 1.5.1.7
   H2O + L-saccharopine + NAD(+) <=> H(+) + NADH(2-) + 2-oxoglutarate + L-lysinium(1+)  (intracellular)
   Genes: HELPY_1480 or MetaCyc_GJAG_1461_MONOMER

3. N6-(L-1,3-Dicarboxypropyl)-L-lysine:NADP+ oxidoreductase (L-lysine-forming) (MNXR4762_i), EC 1.5.1.7, 1.5.1.8
   H2O + L-saccharopine + NADP(+) <=> H(+) + 2-oxoglutarate + NADPH + L-lysinium(1+)  (intracellular)
   Genes: HELPY_1480